Cardiolipin Biosynthesis CL(i-12:0/a-13:0/i-15:0/a-25:0)[rac] (SMP0408361)

Organism: Mus musculus
Category: Metabolite Pathway / Metabolic

Summary:
Cardiolipin (CL) is an important component of the inner mitochondrial membrane where it constitutes about 20% of the total lipid composition. It is essential for the optimal function of numerous enzymes that are involved in mitochondrial energy metabolism (Wikipedia). Cardiolipin biosynthesis occurs mainly in the mitochondria, but there also exists an alternative synthesis route for CDP-diacylglycerol that takes place in the endoplasmic reticulum. This second route may supplement this pathway. All membrane-localized enzymes are coloured dark green in the image. First, dihydroxyacetone phosphate (or glycerone phosphate) from glycolysis is used by the cytosolic enzyme glycerol-3-phosphate dehydrogenase [NAD(+)] to synthesize sn-glycerol 3-phosphate. Second, the mitochondrial outer membrane enzyme glycerol-3-phosphate acyltransferase esterifies an acyl-group to the sn-1 position of sn-glycerol 3-phosphate to form 1-acyl-sn-glycerol 3-phosphate (lysophosphatidic acid or LPA). Third, the enzyme 1-acyl-sn-glycerol-3-phosphate acyltransferase converts LPA into phosphatidic acid (PA or 1,2-diacyl-sn-glycerol 3-phosphate) by esterifying an acyl-group to the sn-2 position of the glycerol backbone. PA is then transferred to the inner mitochondrial membrane to continue cardiolipin synthesis. Fourth, magnesium-dependent phosphatidate cytidylyltransferase catalyzes the conversion of PA into CDP-diacylglycerol. Fifth, CDP-diacylglycerol--glycerol-3-phosphate 3-phosphatidyltransferase synthesizes phosphatidylglycerophosphate (PGP). Sixth, phosphatidylglycerophosphatase and protein-tyrosine phosphatase dephosphorylates PGP to form phosphatidylglycerol (PG). Last, cardiolipin synthase catalyzes the synthesis of cardiolipin by transferring a phosphatidyl group from a second CDP-diacylglycerol to PG. It requires a divalent metal cation cofactor.

Reactions among these elements:
1. Dihydroxyacetone phosphate + NADH => Glycerol 3-phosphate + NAD; enzyme: Glycerol-3-phosphate dehydrogenase [NAD(+)], cytoplasmic (Gpd1)
2. Isododecanoyl-CoA + Glycerol 3-phosphate => Coenzyme A + LysoPA(i-12:0/0:0); enzyme: Glycerol-3-phosphate acyltransferase
3. LysoPA(i-12:0/0:0) + Anteisotridecanoyl-CoA => PA(i-12:0/a-13:0) + Coenzyme A; enzyme: 1-Acyl-sn-glycerol-3-phosphate acyltransferase epsilon
4. Cytidine triphosphate + PA(i-12:0/a-13:0) => Pyrophosphate + CDP-DG(i-12:0/a-13:0); enzyme: Phosphatidate cytidylyltransferase 2
5. CDP-DG(i-12:0/a-13:0) + Glycerol 3-phosphate => PGP(i-12:0/a-13:0) + Cytidine monophosphate; enzyme: CDP-diacylglycerol--glycerol-3-phosphate 3-phosphatidyltransferase, mitochondrial

Proteins:
Glycerol-3-phosphate dehydrogenase [NAD(+)], cytoplasmic (Gpd1, P13707); Glycerol-3-phosphate dehydrogenase [NAD(+)], cytoplasmic (Gpd1, Q5DTS5); 1-Acyl-sn-glycerol-3-phosphate acyltransferase epsilon (Agpat5, Q9D1E8); 1-acyl-sn-glycerol-3-phosphate acyltransferase epsilon (Agpat5, Q8CGN6); Phosphatidate cytidylyltransferase 2 (Cds2, Q99L43); Phosphatidate cytidylyltransferase 2 (Cds2, Q6NSU1); CDP-diacylglycerol--glycerol-3-phosphate 3-phosphatidyltransferase, mitochondrial (Pgs1, Q8BHF7); CDP-diacylglycerol--glycerol-3-phosphate 3-phosphatidyltransferase, mitochondrial (Pgs1, Q8R4R7); Phosphatidylglycerophosphatase and protein-tyrosine phosphatase 1 (Ptpmt1, Q66GT5); Phosphatidylglycerophosphatase and protein-tyrosine phosphatase 1 (Ptpmt1, Q9D622); Glycerol-3-phosphate acyltransferase; Cardiolipin synthase

Genes in the diagram:
Gpam, Crls1

Metabolites:
Anteisotridecanoyl-CoA; CDP-DG(i-12:0/a-13:0); CDP-DG(i-15:0/a-25:0); Coenzyme A; Cytidine monophosphate; Cytidine triphosphate; Dihydroxyacetone phosphate; Glycerol 3-phosphate; Hydrogen Ion; Isododecanoyl-CoA; LysoPA(i-12:0/0:0); NAD; NADH; PA(i-12:0/a-13:0); PG(16:0/16:0); PGP(i-12:0/a-13:0); Phosphate; Pyrophosphate; Water

References:
PMID 3027100, PMID 3755721, PMID 3015943, PMID 1721057, PMID 16682971, PMID 16141072